Arginine and proline metabolism in Oceanithermus profundus DSM 14977
Subsystem of KBase model GCF_000183745.1, a genome-scale metabolic model of Oceanithermus profundus DSM 14977. It holds 20 reactions and 19 genes.
The model file names no subsystems; reactions are grouped by the subsystem or pathway that their identifiers have in BiGG, VMH, KEGG or MetaCyc, so a group may be only a fragment of its pathway.

1. Proline dehydrogenase, EC 1.5.99.8
   FAD + L-Proline <=> FADH2 + 1-Pyrroline-5-carboxylate  (cytosol)
   Genes: OCEPR_RS10300

2. L-Proline:NADP+ 5-oxidoreductase, EC 1.5.1.2
   NADP + L-Proline <=> NADPH + 2 H+ + 1-Pyrroline-5-carboxylate  (cytosol)
   Genes: OCEPR_RS05465

3. L-Proline:NAD+ 5-oxidoreductase, EC 1.5.1.2
   NAD + L-Proline <=> NADH + 2 H+ + 1-Pyrroline-5-carboxylate  (cytosol)
   Genes: OCEPR_RS05465

4. N2-Acetyl-L-ornithine:2-oxoglutarate aminotransferase, EC 2.6.1.11
   2-Oxoglutarate + N-Acetylornithine <=> L-Glutamate + 2-Acetamido-5-oxopentanoate  (cytosol)
   Genes: OCEPR_RS05325 and OCEPR_RS10110 and OCEPR_RS09060

5. ATP:L-glutamate 5-phosphotransferase, EC 2.7.2.11
   ATP + L-Glutamate <=> ADP + L-Glutamyl 5-phosphate  (cytosol)
   Genes: OCEPR_RS07090

6. L-glutamate-5-semialdehyde:NADP+ 5-oxidoreductase (phosphorylating), EC 1.2.1.41
   NADPH + H+ + L-Glutamyl 5-phosphate => NADP + Phosphate + L-Glutamate5-semialdehyde  (cytosol)
   Genes: OCEPR_RS07095

7. L-glutamate 5-semialdehyde dehydratase (spontaneous)
   L-Glutamate5-semialdehyde => H2O + H+ + 1-Pyrroline-5-carboxylate  (cytosol)

8. L-Glutamate 5-semialdehyde:NAD+ oxidoreductase, EC 1.2.1.88, 1.5.1.12
   H2O + NAD + L-Glutamate5-semialdehyde => NADH + L-Glutamate + 2 H+  (cytosol)
   Genes: OCEPR_RS10305

9. Acetyl-CoA:L-glutamate N-acetyltransferase, EC 2.3.1.1
   Acetyl-CoA + L-Glutamate => CoA + H+ + N-Acetyl-L-glutamate  (cytosol)
   Genes: OCEPR_RS07670 and OCEPR_RS03890

10. N2-Acetyl-L-ornithine:L-glutamate N-acetyltransferase, EC 2.3.1.35
   L-Glutamate + N-Acetylornithine <=> Ornithine + N-Acetyl-L-glutamate  (cytosol)
   Genes: OCEPR_RS07670

11. N2-Acetyl-L-ornithine amidohydrolase, EC 3.5.1.14, 3.5.1.16
   H2O + N-Acetylornithine <=> Acetate + Ornithine  (cytosol)
   Genes: OCEPR_RS08595 and OCEPR_RS02560

12. Carbamoyl-phosphate:L-ornithine carbamoyltransferase, EC 2.1.3.3
   Ornithine + Carbamoylphosphate => Phosphate + H+ + Citrulline  (cytosol)
   Genes: OCEPR_RS07680

13. L-ornithine carboxy-lyase (putrescine-forming), EC 4.1.1.17
   Ornithine + H+ => CO2 + Putrescine  (cytosol)

14. ATP:N-acetyl-L-glutamate 5-phosphotransferase, EC 2.7.2.8
   ATP + N-Acetyl-L-glutamate <=> ADP + n-acetylglutamyl-phosphate  (cytosol)
   Genes: OCEPR_RS00125

15. N-acetyl-L-glutamate-5-semialdehyde:NADP+ 5-oxidoreductase (phosphrylating), EC 1.2.1.38
   NADPH + H+ + n-acetylglutamyl-phosphate => NADP + Phosphate + 2-Acetamido-5-oxopentanoate  (cytosol)
   Genes: OCEPR_RS07675 and OCEPR_RS09025

16. L-Arginine amidinohydrolase, EC 3.5.3.1
   H2O + L-Arginine => Ornithine + Urea  (cytosol)
   Genes: OCEPR_RS06890

17. trans-4-Hydroxy-L-proline:(acceptor) oxidoreductase, EC 1.5.-.-
   FAD + trans-4-Hydroxy-L-proline <=> FADH2 + 3-Hydroxy-L-1-pyrroline-5-carboxylate  (cytosol)
   Genes: OCEPR_RS10300

18. 4-Aminobutyraldehyde:NAD+ oxidoreductase, EC 1.2.1.3
   H2O + NADP + 4-Aminobutanal => NADPH + 2 H+ + GABA  (cytosol)
   Genes: OCEPR_RS09970

19. 4-aminobutanal:NAD+ 1-oxidoreductase, EC 1.2.1.-, 1.2.1.19, 1.2.1.3
   H2O + NAD + 4-Aminobutanal => NADH + 2 H+ + GABA  (cytosol)
   Genes: OCEPR_RS09970

20. Urea-1-carboxylate amidohydrolase, EC 3.5.1.54
   H2O + 3 H+ + Allophanate => 2 CO2 + 2 NH3  (cytosol)
   Genes: OCEPR_RS05600

Genes: OCEPR_RS07090, OCEPR_RS07670, OCEPR_RS03890, OCEPR_RS10300, OCEPR_RS05325, OCEPR_RS10110, OCEPR_RS09060, OCEPR_RS00125, OCEPR_RS06890, OCEPR_RS05465, OCEPR_RS08595, OCEPR_RS02560, OCEPR_RS09970, OCEPR_RS07095, OCEPR_RS07675, OCEPR_RS09025, OCEPR_RS10305, OCEPR_RS05600, OCEPR_RS07680